One subsystem of Mergem of  translated to metanetx (mergem v1.1.0) (natJimenez/eukaryo_methods), a genome-scale metabolic model of an organism or community that the file does not name: 7 reactions and 19 genes.

- D-threo-isocitrate + NADP+ ⇌ 2-oxoglutarate + CO2 + NADPH in the cytosol. isocitrate dehydrogenase, encoded by gp_EGW__ONE____THREE____FIVE____THREE____SIX______FOUR____SIX______ONE__ or gp_EGW__ONE____FOUR____ZERO____NINE____ONE______FOUR____SIX______ONE__ or gp_EGV__NINE____FOUR____SEVEN____ONE____FOUR______FOUR____SIX______ONE__ or gp_EGW__ZERO____FIVE____THREE____NINE____SIX______FOUR____SIX______ONE__ or gp_EGV__NINE____ONE____TWO____EIGHT____ONE______FOUR____SIX______ONE__.
- acetyl-CoA + H2O + glyoxylate → H+ + (S)-malate + coenzyme A in the cytosol. malate synthase, encoded by gp_EGW__ZERO____NINE____THREE____SIX____FOUR______FOUR____SIX______ONE__.
- (S)-malate ⇌ fumarate + H2O in the cytosol. fumarase C, encoded by gp_EGW__ZERO____FIVE____SEVEN____SIX____TWO______FOUR____SIX______ONE__.
- (S)-malate + NAD+ ⇌ oxaloacetate + NADH + H+ in the cytosol. malate dehydrogenase, encoded by gp_EGW__ZERO____ZERO____THREE____FIVE____EIGHT______FOUR____SIX______ONE__ or gp_EGW__ZERO____ONE____EIGHT____THREE____FIVE______FOUR____SIX______ONE__.
- H2O + oxaloacetate + acetyl-CoA → citrate + coenzyme A + H+ in the cytosol. citrate synthase, encoded by gp_EGW__ONE____TWO____FIVE____ZERO____THREE______FOUR____SIX______ONE__ or gp_EGV__NINE____SIX____SIX____NINE____THREE______FOUR____SIX______ONE__.
- an electron-transfer quinone + succinate → an electron-transfer quinol + fumarate in the cytosol. succinate dehydrogenase complex, encoded by gp_EGW__ZERO____EIGHT____FIVE____SIX____NINE______FOUR____SIX______ONE__ or gp_EGW__ONE____FOUR____ONE____SEVEN____TWO______FOUR____SIX______ONE__ or gp_EGV__NINE____TWO____EIGHT____NINE____FIVE______FOUR____SIX______ONE__ or gp_EGW__ZERO____NINE____ZERO____FOUR____ONE______FOUR____SIX______ONE__.
- succinate + coenzyme A + ATP ⇌ succinyl-CoA + ADP + phosphate in the cytosol. succinyl-CoA synthetase, encoded by gp_EGV__NINE____SEVEN____ONE____THREE____FIVE______FOUR____SIX______ONE__ or gp_EGV__NINE____ONE____FIVE____SEVEN____ZERO______FOUR____SIX______ONE__ or gp_EGV__NINE____SEVEN____SEVEN____THREE____NINE______FOUR____SIX______ONE__ or gp_EGV__NINE____THREE____TWO____ZERO____EIGHT______FOUR____SIX______ONE__.

Subsystem: TCA cycle V (2-oxoglutarate synthase)